mixed acid fermentation in [Ruminococcus] lactaris ATCC 29176
Subsystem of Generated by homology with MetaCyc database (JunGeng/Microbiota-D3), a genome-scale metabolic model of [Ruminococcus] lactaris ATCC 29176. It holds 6 reactions and 7 genes.

reaction | equation | compartment | EC | gene rule | PMID
fumarase;fumarate hydratase;fumarase C;fumarase A;fumarase B | (S)-malate ⇌ fumarate + H2O | system | 4.2.1.2 | NQ541_RS12375 [WP_005608275.1] | -
citrate synthase | acetyl-CoA + oxaloacetate + H2O → citrate + coenzyme A + H+ | system | 2.3.3.16, 2.3.3.1 | NQ541_RS11740 [WP_005609501.1] or NQ541_RS01255 [WP_005611037.1] | -
acetate kinase | acetate + ATP ⇌ acetyl phosphate + ADP | system | 2.7.2.1 | NQ541_RS06750 [WP_005611869.1] | -
phosphate acetyltransferase;phosphotransacetylase | acetyl-CoA + phosphate ⇌ acetyl phosphate + coenzyme A | system | 2.3.1.8 | pta [WP_005611867.1] | -
isocitrate dehydrogenase;NADP-dependent isocitrate dehydrogenase;NADP+-dependent isocitrate dehydrogenase | NADP+ + D-threo-isocitrate ⇌ 2-oxoglutarate + CO2 + NADPH | system | 1.1.1.42 | NQ541_RS06770 [WP_023923312.1] | -
pyruvate kinase | ADP + phosphoenolpyruvate + H+ → ATP + pyruvate | system | 2.7.1.40 | pyk [WP_005610234.1] | -

Genes: NQ541_RS12375, NQ541_RS11740, NQ541_RS01255, NQ541_RS06750, NQ541_RS06770, pta, pyk